AGORA2 Blautia torques ERR1022404: Glycine, serine, alanine, and threonine metabolism
Organism: Blautia torques ERR1022404
15 reactions and 29 genes.

- L-aspartate + ATP → 4-Phospho-L-aspartate + ADP in the cytosol. aspartate kinase, irreversible, encoded by ERR1022404.contigs.RAST.CDS.3970 or ERR1022404.contigs.RAST.CDS.2784 or ERR1022404.contigs.RAST.CDS.4572.
- L-Aspartate 4-semialdehyde + NADP+ + phosphate ⇌ 4-Phospho-L-aspartate + H+ + NADPH in the cytosol. aspartate-semialdehyde dehydrogenase (EC 1.2.1.11), encoded by ERR1022404.contigs.RAST.CDS.4690 or ERR1022404.contigs.RAST.CDS.2124. MetaNetX MNXR832.
- Choline sulfate + H2O → Choline + H+ + sulfate in the cytosol. Choline sulfate sulfohydrolase (EC 3.1.6.6), encoded by ERR1022404.contigs.RAST.CDS.3525 or ERR1022404.contigs.RAST.CDS.3254. MetaNetX MNXR1156.
- L-serine + 5,6,7,8-Tetrahydrofolate ⇌ Glycine + H2O + 5,10-Methylenetetrahydrofolate in the cytosol. Glycine Hydroxymethyltransferase, Reversible (EC 2.1.2.1), encoded by ERR1022404.contigs.RAST.CDS.1432 or ERR1022404.contigs.RAST.CDS.5886. Rhea 15484; KEGG R00945; MetaNetX MNXR100142.
- H+ + 3-hydroxypyruvate + NADH ⇌ D-glycerate + NAD+ in the cytosol. glycerate dehydrogenase (EC 1.1.1.29), encoded by ERR1022404.contigs.RAST.CDS.35. MetaNetX MNXR2769.
- H+ + 3-hydroxypyruvate + NADPH ⇌ D-glycerate + NADP+ in the cytosol. Glycerate dehydrogenase (NADP) (EC 1.1.1.79, 1.1.1.81), encoded by ERR1022404.contigs.RAST.CDS.35. MetaNetX MNXR3016.
- L-homoserine + NAD+ ⇌ L-Aspartate 4-semialdehyde + H+ + NADH in the cytosol. homoserine dehydrogenase (NADH) (EC 1.1.1.3), encoded by ERR1022404.contigs.RAST.CDS.1504 or ERR1022404.contigs.RAST.CDS.2786 or ERR1022404.contigs.RAST.CDS.919. MetaNetX MNXR3044.
- L-homoserine + NADP+ ⇌ L-Aspartate 4-semialdehyde + H+ + NADPH in the cytosol. homoserine dehydrogenase (NADPH) (EC 1.1.1.3), encoded by ERR1022404.contigs.RAST.CDS.919 or ERR1022404.contigs.RAST.CDS.2786 or ERR1022404.contigs.RAST.CDS.1504. MetaNetX MNXR3045.
- ATP + L-homoserine → ADP + H+ + O-phosphonato-L-homoserine(2-) in the cytosol. homoserine kinase (EC 2.7.1.39), encoded by ERR1022404.contigs.RAST.CDS.2785 or ERR1022404.contigs.RAST.CDS.2210. Rhea 13988; KEGG R01771; MetaNetX MNXR100737.
- H2O + O-phosphonato-L-homoserine(2-) → phosphate + L-threonine in the cytosol. Threonine Synthase (EC 4.2.3.1), encoded by ERR1022404.contigs.RAST.CDS.4692 or ERR1022404.contigs.RAST.CDS.1052. KEGG R01466; MetaNetX MNXR104846.
- L-threonine → Acetaldehyde + Glycine in the cytosol. Threonine aldolase, encoded by ERR1022404.contigs.RAST.CDS.3744 or ERR1022404.contigs.RAST.CDS.4088.
- NAD+ + L-threonine → L-2-amino-3-oxobutanoic acid + H+ + NADH in the cytosol. L-threonine dehydrogenase (EC 1.1.1.103), encoded by ERR1022404.contigs.RAST.CDS.5938. MetaNetX MNXR69968.
- L-threonine → 2-Oxobutanoate + Ammonium in the cytosol. L-Threonine Deaminase (EC 4.3.1.19), encoded by ERR1022404.contigs.RAST.CDS.1965 or ERR1022404.contigs.RAST.CDS.5863. KEGG R00996; MetaNetX MNXR104714.
- 3-Phospho-D-glycerate + NAD+ ⇌ 3-phosphonatooxypyruvate(3-) + H+ + NADH in the cytosol. 3-Phospho-D-glycerateNAD+ 2-oxidoreductase (EC 1.1.1.95), encoded by ERR1022404.contigs.RAST.CDS.1090 or ERR1022404.contigs.RAST.CDS.4646 or ERR1022404.contigs.RAST.CDS.235 or ERR1022404.contigs.RAST.CDS.4180 or ERR1022404.contigs.RAST.CDS.2633. MetaNetX MNXR4184.
- 3-phosphonatooxypyruvate(3-) + L-glutamate → 2-Oxoglutarate + O-Phospho-L-serine in the cytosol. Phosphoserine Transaminase (EC 2.6.1.52), encoded by ERR1022404.contigs.RAST.CDS.601 or ERR1022404.contigs.RAST.CDS.4647. Rhea 14332; KEGG R04173; MetaNetX MNXR103225.

Genes: ERR1022404.contigs.RAST.CDS.4690, ERR1022404.contigs.RAST.CDS.2124, ERR1022404.contigs.RAST.CDS.3970, ERR1022404.contigs.RAST.CDS.2784, ERR1022404.contigs.RAST.CDS.4572, ERR1022404.contigs.RAST.CDS.3525, ERR1022404.contigs.RAST.CDS.3254, ERR1022404.contigs.RAST.CDS.1432, ERR1022404.contigs.RAST.CDS.5886, ERR1022404.contigs.RAST.CDS.35, ERR1022404.contigs.RAST.CDS.1504, ERR1022404.contigs.RAST.CDS.2786, ERR1022404.contigs.RAST.CDS.919, ERR1022404.contigs.RAST.CDS.2785, ERR1022404.contigs.RAST.CDS.2210, ERR1022404.contigs.RAST.CDS.1090, ERR1022404.contigs.RAST.CDS.4646, ERR1022404.contigs.RAST.CDS.235, ERR1022404.contigs.RAST.CDS.4180, ERR1022404.contigs.RAST.CDS.2633, ERR1022404.contigs.RAST.CDS.601, ERR1022404.contigs.RAST.CDS.4647, ERR1022404.contigs.RAST.CDS.3744, ERR1022404.contigs.RAST.CDS.4088, ERR1022404.contigs.RAST.CDS.5938, ERR1022404.contigs.RAST.CDS.1965, ERR1022404.contigs.RAST.CDS.5863, ERR1022404.contigs.RAST.CDS.4692, ERR1022404.contigs.RAST.CDS.1052